Streptomycin biosynthesis in Haemophilus influenzae (strain R2866)
Subsystem of Path2Models BMID000000142596, a genome-scale metabolic model of Haemophilus influenzae (strain R2866). It holds 2 reactions and 2 genes.
The model assigns no subsystems; reactions are grouped by the KEGG pathway of their KEGG reaction, so a group may be only a fragment of its pathway. Arrows are two-way because the pipeline did not curate directions.

1. 1D-myo-Inositol 3-phosphate phosphohydrolase, EC 3.1.3.25
   H2O + 1D-myo-inositol 3-phosphate(2-) <=> myo-inositol + phosphate  (intracellular)
   Genes: R2866_1445

2. dTDPglucose 4,6-hydro-lyase, EC 4.2.1.46
   H2O + dTDP-4-dehydro-6-deoxy-alpha-D-glucose <=> dTDP-alpha-D-glucose  (intracellular)
   Genes: R2866_1509